GCA_000297775.1 (dienerlab/2026_strain_course): L-cysteine biosynthesis III (from L-homocysteine)
Organism: an organism or community that the file does not name
6 reactions.

- H2O + Cystathionine -> NH3 + L-Cysteine + 2-Oxobutyrate in the cytosol. L-cystathionine cysteine-lyase (deaminating; 2-oxobutanoate-forming) (EC 4.4.1.1, 4.4.1.28), no gene assigned.
- H2O + L-Cysteine -> H+ + NH3 + Pyruvate + H2S in the cytosol. L-Cysteine hydrogen-sulfide-lyase (deaminating; pyruvate-forming) (EC 4.4.1.13), no gene assigned.
- H2O + L-Cystine <-> NH3 + Pyruvate + Thiocysteine in the cytosol. L-Cystine L-Cysteine-lyase (deaminating) (EC 4.4.1.13), no gene assigned.
- H2O + Selenomethionine <-> NH3 + 2-Oxobutyrate + Methaneselenol in the cytosol. Selenomethionine methanethiol-lyase (deaminating) (EC 4.4.1.1, 4.4.1.28), no gene assigned.
- H2O + Selenocystathionine <-> NH3 + 2-Oxobutyrate + Selenocysteine in the cytosol. Selenocystathionine Lysteine-lyase (deaminating) (EC 4.4.1.1, 4.4.1.28), no gene assigned.
- H2O + 2-Aminobut-2-enoate -> NH3 + 2-Oxobutyrate in the cytosol. 2-Aminobut-2-enoate aminohydrolase (spontaneous) (EC 4.4.1.1, 4.4.1.28), no gene assigned.